M4_S151.asm1 (Gibbons-Lab/2023_cdiff_venturelli): Vitamin B12 and protoheme metabolism
Organism: an organism or community that the file does not name
4 reactions and 4 genes.
The model file names no subsystems; reactions are grouped by the subsystem or pathway that their identifiers have in BiGG, VMH, KEGG or MetaCyc, so a group may be only a fragment of its pathway.

reaction | equation | compartment | EC | gene rule | PMID
GDOCBIK | Adenosyl cobinamide + GTP ⇌ Adenosyl cobinamide phosphate + GDP + H+ | cytosol | - | M4_S151_k141_46_21 | -
P9DH | Menaquinone 8 + Protoporphyrinogen IX → 4 H+ + Menaquinol 8 + Protoporphyrin | cytosol | - | M4_S151_k141_73_47 | -
SAMU3 | S-Adenosyl-L-methionine + 7 H+ + Uroporphyrinogen III → S-Adenosyl-L-homocysteine + Precorrin-1 | cytosol | - | M4_S151_k141_46_1 or M4_S151_k141_46_3 | -
ALMPC | S-Adenosyl-L-methionine + Precorrin-1 → S-Adenosyl-L-homocysteine + Dihydrosirohydrochlorin + 8 H+ | cytosol | - | M4_S151_k141_46_3 | -

Genes: M4_S151_k141_46_3, M4_S151_k141_46_21, M4_S151_k141_73_47, M4_S151_k141_46_1